cob(II)yrinate a,c-diamide biosynthesis I (early cobalt insertion) in an organism or community that the file does not name
Subsystem of MAGs_co_8030 (ParkinsonLab/ChickenGIT_modeling), a genome-scale metabolic model of an organism or community that the file does not name. It holds 5 reactions and 3 genes.

1. S-Adenosyl-L-methionine:uroporphyrin-III C-methyltransferase, EC 2.1.1.107
   2 S-Adenosyl-L-methionine + UroporphyrinogenIII <-> H+ + 2 S-Adenosyl-homocysteine + Precorrin 2  (cytosol)
   Genes: MAGs_co_8030_fna118_2088_1405

2. S-adenosyl-L-methionine:uroporphyrinogen-III C-methyltransferase, EC 2.1.1.107
   S-Adenosyl-L-methionine + UroporphyrinogenIII <-> H+ + S-Adenosyl-homocysteine + Precorrin 1  (cytosol)
   Genes: MAGs_co_8030_fna118_2088_1405

3. S-adenosyl-L-methionine:precorrin-1 C-methyltransferase, EC 2.1.1.107
   S-Adenosyl-L-methionine + Precorrin 1 <-> S-Adenosyl-homocysteine + Precorrin 2  (cytosol)
   Genes: MAGs_co_8030_fna118_2088_1405

4. S-adenosyl-L-methionine:cobalt-precorrin-5B (C1)-methyltransferase, EC 2.1.1.195
   S-Adenosyl-L-methionine + Cobalt-precorrin 5B <-> S-Adenosyl-homocysteine + Cobalt-precorrin 6  (cytosol)
   Genes: MAGs_co_8030_fna10_27143_28174

5. cobyrinate:L-glutamine amido-ligase (ADP-forming), EC 6.3.5.11
   2 H2O + 2 ATP + 2 L-Glutamine + Cobyrinate -> 2 H+ + 2 ADP + 2 Phosphate + 2 L-Glutamate + Cob(II)yrinate diamide  (cytosol)
   Genes: MAGs_co_8030_fna2_12740_14080